One subsystem of EMBL GEMs Paenibacillus senegalensis JC66 type strain JC66, a genome-scale metabolic model of Paenibacillus senegalensis JC66 type strain JC66: 10 reactions and 14 genes.
The model file names no subsystems; reactions are grouped by the subsystem or pathway that their identifiers have in BiGG, VMH, KEGG or MetaCyc, so a group may be only a fragment of its pathway.

reaction | equation | compartment | EC | gene rule | PMID
Fumarase | Fumarate + H2O ⇌ L-Malate | cytosol | 4.2.1.2 | WP_010269222.1 | -
Malate dehydrogenase | L-Malate + NAD+ ⇌ H+ + NADH + Oxaloacetate | cytosol | 1.1.1.37 | WP_010272056.1 | -
Citrate synthase | Acetyl-CoA + H2O + Oxaloacetate → Citrate + CoA + H+ | cytosol | 2.3.3.3 | WP_010272062.1 | -
Aconitase | Citrate ⇌ Isocitrate | cytosol | 4.2.1.3 | WP_010272713.1 | -
Aconitase (half-reaction B, Isocitrate hydro-lyase) | Cis-Aconitate + H2O ⇌ Isocitrate | cytosol | 4.2.1.3 | WP_010272713.1 or WP_010278030.1 | -
Isocitrate dehydrogenase (NADP) | Isocitrate + NADP+ ⇌ 2-Oxoglutarate + CO2 + NADPH | cytosol | 1.1.1.42 | WP_010272059.1 | -
2-Oxogluterate dehydrogenase | 2-Oxoglutarate + CoA + NAD+ → CO2 + NADH + Succinyl-CoA | cytosol | 2.3.1.61 | WP_010272890.1 and WP_010272894.1 and WP_010273968.1 | -
Succinyl-CoA synthetase (ADP-forming) | ATP + CoA + Succinate ⇌ ADP + Phosphate + Succinyl-CoA | cytosol | 6.2.1.5 | WP_010269610.1 and WP_010269612.1 | -
Aconitase (half-reaction A, Citrate hydro-lyase) | Citrate ⇌ Cis-Aconitate + H2O | cytosol | 4.2.1.3 | WP_010272713.1 or WP_010278030.1 | -
Succinate dehydrogenase | FADH2 + Fumarate → FAD + Succinate | cytosol | 1.3.5.1 | WP_010271163.1 and WP_010271164.1 and WP_026021219.1 | -

Genes: WP_010272713.1, WP_010278030.1, WP_010272890.1, WP_010272894.1, WP_010273968.1, WP_010272062.1, WP_010269222.1, WP_010272059.1, WP_010272056.1, WP_010271163.1, WP_010271164.1, WP_026021219.1, WP_010269610.1, WP_010269612.1

Subsystem: Citric Acid Cycle